One subsystem of SN12C_Zielinski_2017_core (PhysiCelldFBA/dfba_sbml_models), a genome-scale metabolic model of Homo sapiens: 4 reactions and 4 genes.
The model file names no subsystems; reactions are grouped by the subsystem or pathway that their identifiers have in BiGG, VMH, KEGG or MetaCyc, so a group may be only a fragment of its pathway.

- L-Aspartate + ATP + L-Citrulline → AMP + N(omega)-(L-Arginino)succinate + H+ + Diphosphate in the cytosol. argininosuccinate synthase (EC 6.3.4.5), encoded by ASS1 or ASS1.
- N(omega)-(L-Arginino)succinate ⇌ L-Arginine + Fumarate in the cytosol. argininosuccinate lyase (EC 4.3.2.1), encoded by ASL.
- 2 ATP + L-Glutamine + H2O + Bicarbonate → 2 ADP + Carbamoyl phosphate + L-Glutamate + 2 H+ + Phosphate in the cytosol. carbamoyl-phosphate synthase (glutamine-hydrolysing) (EC 6.3.5.5), encoded by CAD.
- 1-Pyrroline-5-carboxylate + 2 H+ + NADPH ⇌ NADP+ + L-Proline in the mitochondrion. pyrroline-5-carboxylate reductase (m) (EC 1.5.1.2), encoded by PYCR1 or PYCR1.

Genes: ASL, ASS1, CAD, PYCR1

Subsystem: Arginine and proline metabolism